EMBL GEMs Arthrobacter crystallopoietes DSM 20117: 4 hydroxyphenylacetate catabolism
Organism: Arthrobacter crystallopoietes DSM 20117
7 reactions and 9 genes.
The model file names no subsystems; reactions are grouped by the subsystem or pathway that their identifiers have in BiGG, VMH, KEGG or MetaCyc, so a group may be only a fragment of its pathway.

reaction | equation | compartment | EC | gene rule | PMID
4 hydroxyphenylacetate 3 monooxygenase FADH2 | FADH2 + O2 + 4-Hydroxyphenylacetate → FAD + H2O + 3-4-Dihydroxyphenylacetate | cytosol | 1.14.14.9 | WP_074699383.1 or WP_074703391.1 | -
3 4 dihydroxyphenylacetate 2 3 dioxygenase | O2 + 3-4-Dihydroxyphenylacetate → H+ + 2-Hydroxy-5-carboxymethylmuconate-Semialdehyde | cytosol | 1.13.11.15 | - | -
4 carboxy 2 hydroxymuconate 6 semialdehyde dehydrogenase | H2O + NAD+ + 2-Hydroxy-5-carboxymethylmuconate-Semialdehyde → 2 H+ + NADH + 5-Carboxymethyl-2-hydroxymuconate | cytosol | 1.2.1.60 | WP_074701746.1 | -
4 hydroxyphenylacetate 3 monooxygenase nadh | H+ + NADH + O2 + 4-Hydroxyphenylacetate → H2O + NAD+ + 3-4-Dihydroxyphenylacetate | cytosol | 1.14.14.9 | WP_074698973.1 or WP_074699383.1 or WP_074703391.1 or (WP_074699383.1 and WP_074699902.1) | -
5 carboxy 2 oxohept 3 enedioate decarboxylation | H+ + 5-Carboxy-2-oxohept-3-enedioate → CO2 + 2-Hydroxyhepta-2-4-dienedioate | cytosol | - | WP_074698997.1 or WP_074700451.1 | -
2hh24dd hydratase | H2O + 2-Hydroxyhepta-2-4-dienedioate → 4-Hydroxy-2-ketopimelate | cytosol | - | WP_074699314.1 | -
4h2kpi Lyase | 4-Hydroxy-2-ketopimelate → Pyruvate + Succinic semialdehyde | cytosol | 4.1.2.52 | WP_074699313.1 | -

Genes: WP_074699314.1, WP_074699313.1, WP_074699383.1, WP_074703391.1, WP_074701746.1, WP_074698973.1, WP_074699902.1, WP_074698997.1, WP_074700451.1